One subsystem of blankName (saracardoso/Metabolic_Models), a genome-scale metabolic model of Homo sapiens: 49 reactions and 16 genes.

- LacCer pool + UDP-N-acetylglucosamine -> H+ + lc3Cer + UDP in the Golgi apparatus. MAR08275 (EC 2.4.1.206), encoded by B3GNT5.
- lc3Cer + UDP-galactose -> H+ + lc4Cer + UDP in the Golgi apparatus. MAR08276 (EC 2.4.1.-), encoded by B3GALT5.
- GDP-L-fucose + lc4Cer -> GDP + H+ + type I H glycolipid in the Golgi apparatus. MAR08262 (EC 2.4.1.69), encoded by FUT1 or FUT2.
- type I H glycolipid + UDP-N-acetyl-D-galactosamine -> H+ + type I A glycolipid + UDP in the Golgi apparatus. MAR08263, encoded by ABO.
- GDP-L-fucose + type I A glycolipid -> fucacgalfucgalacglcgalgluside heparan sulfate + GDP + H+ in the Golgi apparatus. MAR08264 (EC 2.4.1.65), encoded by FUT5 or FUT6 or FUT3.
- type I H glycolipid + UDP-galactose -> H+ + type I B glycolipid + UDP in the Golgi apparatus. MAR08267 (EC 2.4.1.40), encoded by ABO.
- GDP-L-fucose + type I B glycolipid -> fucgalfucgalacglcgalgluside heparan sulfate + GDP + H+ in the Golgi apparatus. MAR08268 (EC 2.4.1.65), encoded by FUT5 or FUT6 or FUT3.
- GDP-L-fucose + type I H glycolipid -> GDP + glycolipid + H+ in the Golgi apparatus. MAR08271 (EC 2.4.1.65), encoded by FUT5 or FUT6 or FUT3. Closed in the default model.
- GDP-L-fucose + type I H glycolipid -> GDP + H+ + Leb Glycolipid in the Golgi apparatus. Fucosyltransferase 3 (Galactoside 3 (4)-L-Fucosyltransferase, Lewis Blood Group Included) 1 (EC 2.4.1.65), encoded by FUT3. PMID 12424536, 12493760, 1977660.
- CMP-N-acetylneuraminate + lc4Cer -> acngalacglcgalgluside heparan sulfate + CMP + H+ in the Golgi apparatus. MAR08318 (EC 2.4.99.6), encoded by ST3GAL4 or ST3GAL3.
- acngalacglcgalgluside heparan sulfate + GDP-L-fucose -> GDP + H+ + IV3Neu5Ac,III4Fuc-Lc4Cer in the Golgi apparatus. MAR08319, encoded by FUT3.
- lc3Cer + UDP-galactose -> H+ + lactoneotetraosylceramide + UDP in the Golgi apparatus. MAR08277 (EC 2.4.1.-), encoded by B3GNT3.
- lactoneotetraosylceramide + UDP-N-acetylglucosamine -> H+ + nLc5Cer + UDP in the Golgi apparatus. MAR08278 (EC 2.4.1.-), encoded by B3GNT2.
- nLc5Cer [Golgi apparatus] + UDP-galactose [Golgi apparatus] -> H+ [Golgi apparatus] + nLc6Cer [cytosol] + UDP [Golgi apparatus]. MAR08279 (EC 2.4.1.-), encoded by B3GNT3.
- nLc5Cer + UDP-galactose -> H+ + nLc6Cer + UDP in the Golgi apparatus. UDP-GlcNac:Betagal Beta-1, 3-N-Acetylglucosaminyltransferase 3, Golgi Apparatus, encoded by B3GNT3. PMID 10072769.
- GDP-L-fucose + nLc6Cer -> GDP + H+ + VI2Fuc-nLc6 in the Golgi apparatus. MAR08291 (EC 2.4.1.69), encoded by FUT1 or FUT2.
- UDP-N-acetyl-D-galactosamine + VI2Fuc-nLc6 -> acgalfucgalacglcgal14acglcgalgluside heparan sulfate + H+ + UDP in the Golgi apparatus. MAR08292 (EC 2.4.1.40), encoded by ABO.
- acgalfucgalacglcgal14acglcgalgluside heparan sulfate + UDP-galactose -> galacgalfucgalacglcgal14acglcgalgluside heparan sulfate + H+ + UDP in the Golgi apparatus. MAR08293 (EC 2.4.1.-), encoded by B3GNT3.
- galacgalfucgalacglcgal14acglcgalgluside heparan sulfate + GDP-L-fucose -> fucgalacgalfucgalacglcgal14acglcgalgluside heparan sulfate + GDP + H+ in the Golgi apparatus. MAR08294 (EC 2.4.1.69), encoded by FUT1 or FUT2.
- fucgalacgalfucgalacglcgal14acglcgalgluside heparan sulfate + UDP-N-acetyl-D-galactosamine -> H+ + type IIIAb + UDP in the Golgi apparatus. MAR08295 (EC 2.4.1.40), encoded by ABO.
- UDP-galactose + VI2Fuc-nLc6 -> galfucgalacglcgal14acglcgalgluside heparan sulfate + H+ + UDP in the Golgi apparatus. MAR08298 (EC 2.4.1.40), encoded by ABO.
- GDP-L-fucose + VI2Fuc-nLc6 -> fucfucgalacglcgal14acglcgalgluside heparan sulfate + GDP + H+ in the Golgi apparatus. MAR08330 (EC 2.4.1.-), encoded by FUT9. Closed in the default model.
- fucfucgalacglcgal14acglcgalgluside heparan sulfate + GDP-L-fucose -> fucfucfucgalacglcgal14acglcgalgluside heparan sulfate + GDP + H+ in the Golgi apparatus. MAR08331 (EC 2.4.1.-), encoded by FUT9. Closed in the default model.
- nLc6Cer + UDP-N-acetylglucosamine -> H+ + nLc7Cer + UDP in the Golgi apparatus. MAR08305, encoded by B3GNT2.
- nLc7Cer + UDP-galactose -> H+ + nLc8Cer + UDP in the Golgi apparatus. MAR08306 (EC 2.4.1.-), encoded by B3GNT3.
- GDP-L-fucose + nLc8Cer -> fucgalacglc13galacglcgal14acglcgalgluside heparan sulfate + GDP + H+ in the Golgi apparatus. MAR08307 (EC 2.4.1.-), encoded by FUT9.
- fucgalacglc13galacglcgal14acglcgalgluside heparan sulfate + GDP-L-fucose -> fucfucgalacglc13galacglcgal14acglcgalgluside heparan sulfate + GDP + H+ in the Golgi apparatus. MAR08308 (EC 2.4.1.-), encoded by FUT9.
- fucfucgalacglc13galacglcgal14acglcgalgluside heparan sulfate + GDP-L-fucose -> fucfucfucgalacglc13galacglcgal14acglcgalgluside heparan sulfate + GDP + H+ in the Golgi apparatus. MAR08309 (EC 2.4.1.-), encoded by FUT9.
- nLc6Cer + UDP-N-acetylglucosamine -> G00077 + H+ + UDP in the Golgi apparatus. MAR08316 (EC 2.4.1.150), encoded by GCNT2.
- G00077 [Golgi apparatus] + UDP-galactose [Golgi apparatus] -> H+ [cytosol] + iso-nLc8Cer [cytosol] + UDP [Golgi apparatus]. MAR08317 (EC 2.4.1.-), encoded by B3GNT3.
- G00077 + UDP-galactose -> H+ + UDP + I-Antigen in the Golgi apparatus. UDP-GlcNac:Betagal Beta-1, 3-N-Acetylglucosaminyltransferase 3, Golgi Apparatus, encoded by B3GNT3. PMID 10072769.
- 2 GDP-L-fucose + I-Antigen -> fucfucgalacglcgalacglcgal14acglcgalgluside heparan sulfate + 2 GDP + 2 H+ in the Golgi apparatus. Galactoside 2-Alpha-L-Fucosyltransferase 1 (EC 2.4.1.69), encoded by FUT1. PMID 2118655.
- fucfucgalacglcgalacglcgal14acglcgalgluside heparan sulfate + 2 UDP-galactose -> galgalfucfucgalacglcgalacglcgal14acglcgalgluside heparan sulfate + 2 H+ + 2 UDP in the Golgi apparatus. MAR08302 (EC 2.4.1.40), encoded by ABO.
- GDP-L-fucose + nLc6Cer -> GDP + H+ + V3Fuc-nLc6Cer in the Golgi apparatus. MAR08332 (EC 2.4.1.-), encoded by FUT9. Closed in the default model.
- GDP-L-fucose + V3Fuc-nLc6Cer -> fucfuc132galacglcgal14acglcgalgluside heparan sulfate + GDP + H+ in the Golgi apparatus. MAR08333 (EC 2.4.1.-), encoded by FUT9. Closed in the default model.
- GDP-L-fucose + nLc6Cer -> GDP + H+ + III3Fuc-nLc6Cer in the Golgi apparatus. MAR08334 (EC 2.4.1.-), encoded by FUT9. Closed in the default model.
- CMP-N-acetylneuraminate + nLc6Cer -> CMP + H+ + VI3NeuAc-nLc6Cer in the Golgi apparatus. MAR08337 (EC 2.4.99.10), encoded by ST3GAL6. Closed in the default model.
- GDP-L-fucose + lactoneotetraosylceramide -> GDP + H+ + type II H glycolipid in the Golgi apparatus. MAR08280 (EC 2.4.1.69), encoded by FUT1 or FUT2.
- type II H glycolipid + UDP-galactose -> galfuc12gal14acglcgalgluside heparan sulfate + H+ + UDP in the Golgi apparatus. MAR08281 (EC 2.4.1.40), encoded by ABO.
- type II H glycolipid + UDP-N-acetyl-D-galactosamine -> acgalfuc12gal14acglcgalgluside heparan sulfate + H+ + UDP in the Golgi apparatus. MAR08284 (EC 2.4.1.40), encoded by ABO.
- acgalfuc12gal14acglcgalgluside heparan sulfate + UDP-galactose -> galacgalfuc12gal14acglcgalgluside heparan sulfate + H+ + UDP in the Golgi apparatus. MAR08285 (EC 2.4.1.-), encoded by B3GNT3.
- galacgalfuc12gal14acglcgalgluside heparan sulfate + GDP-L-fucose -> GDP + H+ + type III H glycolipid in the Golgi apparatus. MAR08286 (EC 2.4.1.69), encoded by FUT1 or FUT2.
- type III H glycolipid + UDP-N-acetyl-D-galactosamine -> H+ + type III A glycolipid + UDP in the Golgi apparatus. MAR08288 (EC 2.4.1.40), encoded by ABO.
- GDP-L-fucose + type II H glycolipid -> GDP + glycolipid + H+ in the Golgi apparatus. MAR08287 (EC 2.4.1.-), encoded by FUT9. Closed in the default model.
- GDP-L-fucose + type II H glycolipid -> GDP + H+ + Ley Glycolipid in the Golgi apparatus. Alpha- (1, 3)-Fucosyltransferase (EC 2.4.1.152), encoded by FUT9. PMID 10386598. Closed in the default model.
- GDP-L-fucose + lactoneotetraosylceramide -> GDP + H+ + lacto-N-fucopentaosyl-III-ceramide in the Golgi apparatus. MAR08322 (EC 2.4.1.-), encoded by FUT9. Closed in the default model.
- CMP-N-acetylneuraminate + lactoneotetraosylceramide -> CMP + H+ + sialyl-3-paragloboside in the Golgi apparatus. MAR08325 (EC 2.4.99.10), encoded by ST3GAL6. Closed in the default model.
- GDP-L-fucose + sialyl-3-paragloboside -> GDP + H+ + IV3NeuAc,III3Fuc-nLc4Cer in the Golgi apparatus. MAR08326 (EC 2.4.1.-), encoded by FUT9. Closed in the default model.
- CMP-N-acetylneuraminate + sialyl-3-paragloboside -> 3,8-LD1 + CMP + H+ in the Golgi apparatus. MAR08327 (EC 2.4.99.-), encoded by ST8SIA5. Closed in the default model.

Subsystem: Blood group biosynthesis